Betaproteobacteria_bacterium (AuReMe/HoloInteract): incomplete reductive TCA cycle
Organism: Betaproteobacteria bacterium
5 reactions and 10 genes.

1. fumarate hydratase (FUMHYDR-RXN)
   (S)-malate <=> fumarate + H2O  (cytosol)
   Genes: IPN24_20465

2. succinate dehydrogenase flavoprotein subunit (R601-RXN)
   a menaquinol + fumarate <=> a menaquinone + succinate  (cytosol)
   Genes: (IPN24_20480) or (IPN24_01875) or (IPN24_20475) or (IPN24_20470)

3. ADP-forming succinate--CoA ligase subunit beta (SUCCCOASYN-RXN)
   succinate + CoA + ATP <=> succinyl-CoA + ADP + phosphate  (cytosol)
   Genes: (IPN24_16920) or (IPN24_16915)

4. malate dehydrogenase (MALATE-DEH-RXN)
   (S)-malate + NAD+ <=> oxaloacetate + NADH + H+  (cytosol)
   Genes: IPN24_01855

5. pyruvate ferredoxin oxidoreductase (PYRUFLAVREDUCT-RXN)
   pyruvate + CoA + 2 an oxidized ferredoxin [iron-sulfur] cluster <=> acetyl-CoA + CO2 + 2 a reduced ferredoxin [iron-sulfur] cluster + H+  (cytosol)
   Genes: (IPN24_20455) or (IPN24_20450)